Reactions with no subsystem in Saccharomyces cerevisiae S288C (part 47 of 132)
Subsystem of modelSCE_PH20 (edkerk/pcSecYeastSpecies), a genome-scale metabolic model of Saccharomyces cerevisiae S288C. It holds 21264 reactions and 874 genes.

reaction | equation | compartment | EC | gene rule | PMID
YOR323C_misfold_n: YOR323C Misfolding | YOR323C_folding -> YOR323C_misfolding | nucleus | - | - | -
YOR323C_degradation_misfolding_n: YOR323C Misfolding | YOR323C_misfolding -> YOR323C_subunit | nucleus | - | - | -
YOR332W_misfold_ERAD_sec_Kar2p_complex: YOR332W ERAD misfold sec Kar2p complex | 6 H2O + 6 ATP + YOR332W -> 6 H+ + 6 phosphate + 6 ADP + YOR332W_misf | endoplasmic reticulum | - | - | -
YOR332W_ERAD2B | YOR332W_misf -> YOR332W_misf_G1 | endoplasmic reticulum | - | - | -
YOR332W_ERAD3B: YOR332W_ER no real function3 | YOR332W_misf_G1 -> YOR332W_misf_G2 | endoplasmic reticulum | - | - | -
YOR332W_ERAD4B: YOR332W_ER no real function4 | YOR332W_misf_G2 -> YOR332W_misf_G3 | endoplasmic reticulum | - | - | -
YOR332W_ERAD5B: YOR332W_GPImisfoldII | YOR332W_misf_G3 -> YOR332W_misf_G4 | endoplasmic reticulum | - | - | -
YOR332W_ERADL_sec_Cue1p_Ubc6p_Ubc7p_Yos9p_Hrd1p_Hrd3p_Der1p_Usa1p_complex: YOR332W_Survaliancecplx formation of misfoled protein_Yos9p_Hrd3p_Hrd1p_Usa1p_Der1p | YOR332W_misf_G4 -> YOR332W_misf_G5 | endoplasmic reticulum | - | - | -
YOR332W_cycle_accumulation | YOR332W_misf -> YOR332W_misf2 | endoplasmic reticulum | - | - | -
YOR332W_cycle_accumulation_sec_acc_Kar2p_complex: YOR332W cycle accumulation sec acc kar2p complex | 60 H2O + 60 ATP + YOR332W_misf2 -> 60 H+ + 60 phosphate + 60 ADP + YOR332W_misfolding_acc | endoplasmic reticulum | - | - | -
YOR332W_ERAD7C_sec_Dsk2p_Rad23p_Uba1p_complex: YOR332W ERAD sec Dsk2p Rad23p Uba1p complex | YOR332W_misf_G6 -> YOR332W_misfolding | cytoplasm | - | - | -
YOR332W_degradation_misfolding_c | YOR332W_misfolding -> YOR332W_subunit | cytoplasm | - | - | -
r_YOR332W_subunit_degradation | 302 H2O + 302 ATP + YOR332W_subunit -> 302 H+ + 302 phosphate + 28 L-glutamate + 7 L-methionine + 18 L-alanine + 9 L-glutamine + 302 ADP + 13 L-aspartate + 7 L-glycine + 11 L-arginine + 16 L-asparagine + 16 L-serine + 20 L-isoleucine + 6 L-proline + 9 L-threonine + 5 L-tyrosine + 27 L-leucine + 26 L-lysine + 5 L-phenylalanine + 11 L-valine | cytoplasm | - | - | -
YOR332W_COPII_normal_ERGL1A_sec_Sec12p_Sar1p_Sec23p_Sec24p_Erv29p_Bet1p_Bos1p_complex: YOR332W_s_COPII_normal_ERGL1A_sec_Sec12p_Sar1p_Sec23p_Sec24p_Erv29p_Bet1p_Bos1p_complex Pre budding complex forming for soluble proteins | H2O + GTP + YOR332W -> H+ + phosphate + GDP + YOR332W_COP_coated | endoplasmic reticulum | - | - | -
YOR332W_Mature: YOR332W Mature | YOR332W -> YOR332W_mature | Golgi | - | - | -
YOR334W_folding_m: YOR334W folding into m | YOR334W_peptide -> YOR334W_folding | mitochondrion | - | - | -
YOR334W_misfold_m: YOR334W Misfolding | YOR334W_folding -> YOR334W_misfolding | mitochondrion | - | - | -
YOR334W_degradation_misfolding_m: YOR334W Misfolding | YOR334W_misfolding -> YOR334W_subunit | mitochondrion | - | - | -
YOR348C_degradation_misfolding_c | YOR348C_misfolding -> YOR348C_subunit | cytoplasm | - | - | -
r_YOR348C_subunit_degradation | 815 H2O + 815 ATP + YOR348C_subunit -> 815 H+ + 815 phosphate + 22 L-glutamate + 11 L-methionine + 49 L-alanine + 13 L-glutamine + 815 ADP + 26 L-aspartate + 58 L-glycine + 24 L-arginine + 25 L-asparagine + 50 L-serine + 16 L-cysteine + 12 L-histidine + 55 L-isoleucine + 26 L-proline + 37 L-threonine + 18 L-tryptophan + 22 L-tyrosine + 55 L-leucine + 25 L-lysine + 36 L-phenylalanine + 48 L-valine | cytoplasm | - | - | -
YOR348C_GLNG_Golgi_N_linked_glycosylation_I_sec_Och1p_complex: YOR348C M8 GLNG Golgi N linked glycosylation I sec Och1p complex | 2 GDP-alpha-D-mannose + YOR348C_M8 -> 2 GDP + YOR348C_M8_GNG_G1 | Golgi | - | - | -
YOR348C_GLNG_Golgi_N_linked_glycosylation_II_sec_MPOLI_complex: YOR348C M8 GLNG Golgi N linked glycosylation II sec MPOLI complex | 18 GDP-alpha-D-mannose + YOR348C_M8_GNG_G1 -> 18 GDP + YOR348C_M8_GNG_G2 | Golgi | - | - | -
YOR348C_GLNG_Golgi_N_linked_glycosylation_III_sec_MPoLII_complex: YOR348C M8 GLNG Golgi N linked glycosylation III sec MPoLII complex | 60 GDP-alpha-D-mannose + YOR348C_M8_GNG_G2 -> 60 GDP + YOR348C_M8_GNG_G3 | Golgi | - | - | -
YOR348C_GLNG_Golgi_N_linked_glycosylation_II_sec_Mnn1p_Mnn2p_Mnn5p_complex: YOR348C M8 GLNG Golgi N linked glycosylation II sec Mnn1p Mnn2p Mnn5p complex | 2 GDP-alpha-D-mannose + YOR348C_M8_GNG_G3 -> 2 GDP + YOR348C_M8_GNG_G4 | Golgi | - | - | -
YOR348C_Mature: YOR348C_M8_GNG_G4 Mature | YOR348C_M8_GNG_G4 -> YOR348C_M8_GNG_G4_mature | Golgi | - | - | -
YOR374W_folding_m: YOR374W folding into m | YOR374W_peptide -> YOR374W_folding | mitochondrion | - | - | -
YOR374W_misfold_m: YOR374W Misfolding | YOR374W_folding -> YOR374W_misfolding | mitochondrion | - | - | -
YOR374W_degradation_misfolding_m: YOR374W Misfolding | YOR374W_misfolding -> YOR374W_subunit | mitochondrion | - | - | -
YOR375C_folding_n: YOR375C folding into n | YOR375C_peptide -> YOR375C_folding | nucleus | - | - | -
YOR375C_misfold_n: YOR375C Misfolding | YOR375C_folding -> YOR375C_misfolding | nucleus | - | - | -
YOR375C_degradation_misfolding_n: YOR375C Misfolding | YOR375C_misfolding -> YOR375C_subunit | nucleus | - | - | -
YOR377W_misfold_ERAD_sec_Kar2p_complex: YOR377W ERAD misfold sec Kar2p complex | 13 H2O + 13 ATP + YOR377W -> 13 H+ + 13 phosphate + 13 ADP + YOR377W_misf | endoplasmic reticulum | - | - | -
YOR377W_ERAD2B | YOR377W_misf -> YOR377W_misf_G1 | endoplasmic reticulum | - | - | -
YOR377W_ERAD3B: YOR377W_ER no real function3 | YOR377W_misf_G1 -> YOR377W_misf_G2 | endoplasmic reticulum | - | - | -
YOR377W_ERAD4B: YOR377W_ER no real function4 | YOR377W_misf_G2 -> YOR377W_misf_G3 | endoplasmic reticulum | - | - | -
YOR377W_ERAD5B: YOR377W_GPImisfoldII | YOR377W_misf_G3 -> YOR377W_misf_G4 | endoplasmic reticulum | - | - | -
YOR377W_ERADL_sec_Cue1p_Ubc6p_Ubc7p_Yos9p_Hrd1p_Hrd3p_Der1p_Usa1p_complex: YOR377W_Survaliancecplx formation of misfoled protein_Yos9p_Hrd3p_Hrd1p_Usa1p_Der1p | YOR377W_misf_G4 -> YOR377W_misf_G5 | endoplasmic reticulum | - | - | -
YOR377W_cycle_accumulation | YOR377W_misf -> YOR377W_misf2 | endoplasmic reticulum | - | - | -
YOR377W_cycle_accumulation_sec_acc_Kar2p_complex: YOR377W cycle accumulation sec acc kar2p complex | 130 H2O + 130 ATP + YOR377W_misf2 -> 130 H+ + 130 phosphate + 130 ADP + YOR377W_misfolding_acc | endoplasmic reticulum | - | - | -
YOR377W_ERAD7C_sec_Dsk2p_Rad23p_Uba1p_complex: YOR377W ERAD sec Dsk2p Rad23p Uba1p complex | YOR377W_misf_G6 -> YOR377W_misfolding | cytoplasm | - | - | -
YOR377W_degradation_misfolding_c | YOR377W_misfolding -> YOR377W_subunit | cytoplasm | - | - | -
r_YOR377W_subunit_degradation | 682 H2O + 682 ATP + YOR377W_subunit -> 682 H+ + 682 phosphate + 37 L-glutamate + 13 L-methionine + 17 L-alanine + 21 L-glutamine + 682 ADP + 27 L-aspartate + 27 L-glycine + 23 L-arginine + 31 L-asparagine + 34 L-serine + 14 L-cysteine + 17 L-histidine + 36 L-isoleucine + 27 L-proline + 23 L-threonine + 9 L-tryptophan + 23 L-tyrosine + 51 L-leucine + 37 L-lysine + 30 L-phenylalanine + 29 L-valine | cytoplasm | - | - | -
YOR377W_COPII_normal_ERGL1A_sec_Sec12p_Sar1p_Sec23p_Sec24p_Erv29p_Bet1p_Bos1p_complex: YOR377W_s_COPII_normal_ERGL1A_sec_Sec12p_Sar1p_Sec23p_Sec24p_Erv29p_Bet1p_Bos1p_complex Pre budding complex forming for soluble proteins | H2O + GTP + YOR377W -> H+ + phosphate + GDP + YOR377W_COP_coated | endoplasmic reticulum | - | - | -
YOR377W_Mature: YOR377W Mature | YOR377W -> YOR377W_mature | Golgi | - | - | -
YOR377W_GLER3_Final_demand: YOR377W_mature_GLER3_final demand | YOR377W_mature -> YOR377W_folding | endoplasmic reticulum | - | - | -
YOR381W_degradation_misfolding_c | YOR381W_misfolding -> YOR381W_subunit | cytoplasm | - | - | -
r_YOR381W_subunit_degradation | 898 H2O + 898 ATP + YOR381W_subunit -> 898 H+ + 898 phosphate + 37 L-glutamate + 17 L-methionine + 52 L-alanine + 18 L-glutamine + 898 ADP + 27 L-aspartate + 48 L-glycine + 24 L-arginine + 26 L-asparagine + 41 L-serine + 12 L-cysteine + 18 L-histidine + 44 L-isoleucine + 27 L-proline + 38 L-threonine + 11 L-tryptophan + 50 L-tyrosine + 68 L-leucine + 37 L-lysine + 43 L-phenylalanine + 54 L-valine | cytoplasm | - | - | -
YOR381W_GLNG_Golgi_N_linked_glycosylation_I_sec_Och1p_complex: YOR381W M8 GLNG Golgi N linked glycosylation I sec Och1p complex | 4 GDP-alpha-D-mannose + YOR381W_M8 -> 4 GDP + YOR381W_M8_GNG_G1 | Golgi | - | - | -
YOR381W_GLNG_Golgi_N_linked_glycosylation_II_sec_MPOLI_complex: YOR381W M8 GLNG Golgi N linked glycosylation II sec MPOLI complex | 36 GDP-alpha-D-mannose + YOR381W_M8_GNG_G1 -> 36 GDP + YOR381W_M8_GNG_G2 | Golgi | - | - | -
YOR381W_GLNG_Golgi_N_linked_glycosylation_III_sec_MPoLII_complex: YOR381W M8 GLNG Golgi N linked glycosylation III sec MPoLII complex | 120 GDP-alpha-D-mannose + YOR381W_M8_GNG_G2 -> 120 GDP + YOR381W_M8_GNG_G3 | Golgi | - | - | -
YOR381W_GLNG_Golgi_N_linked_glycosylation_II_sec_Mnn1p_Mnn2p_Mnn5p_complex: YOR381W M8 GLNG Golgi N linked glycosylation II sec Mnn1p Mnn2p Mnn5p complex | 4 GDP-alpha-D-mannose + YOR381W_M8_GNG_G3 -> 4 GDP + YOR381W_M8_GNG_G4 | Golgi | - | - | -
YOR381W_Mature: YOR381W_M8_GNG_G4 Mature | YOR381W_M8_GNG_G4 -> YOR381W_M8_GNG_G4_mature | Golgi | - | - | -
YOR384W_degradation_misfolding_c | YOR384W_misfolding -> YOR384W_subunit | cytoplasm | - | - | -
r_YOR384W_subunit_degradation | 877 H2O + 877 ATP + YOR384W_subunit -> 877 H+ + 877 phosphate + 43 L-glutamate + 15 L-methionine + 42 L-alanine + 12 L-glutamine + 877 ADP + 28 L-aspartate + 43 L-glycine + 33 L-arginine + 22 L-asparagine + 41 L-serine + 12 L-cysteine + 24 L-histidine + 50 L-isoleucine + 17 L-proline + 36 L-threonine + 21 L-tryptophan + 33 L-tyrosine + 68 L-leucine + 48 L-lysine + 43 L-phenylalanine + 45 L-valine | cytoplasm | - | - | -
YOR384W_GLNG_Golgi_N_linked_glycosylation_I_sec_Och1p_complex: YOR384W M8 GLNG Golgi N linked glycosylation I sec Och1p complex | GDP-alpha-D-mannose + YOR384W_M8 -> GDP + YOR384W_M8_GNG_G1 | Golgi | - | - | -
YOR384W_GLNG_Golgi_N_linked_glycosylation_II_sec_MPOLI_complex: YOR384W M8 GLNG Golgi N linked glycosylation II sec MPOLI complex | 9 GDP-alpha-D-mannose + YOR384W_M8_GNG_G1 -> 9 GDP + YOR384W_M8_GNG_G2 | Golgi | - | - | -
YOR384W_GLNG_Golgi_N_linked_glycosylation_III_sec_MPoLII_complex: YOR384W M8 GLNG Golgi N linked glycosylation III sec MPoLII complex | 30 GDP-alpha-D-mannose + YOR384W_M8_GNG_G2 -> 30 GDP + YOR384W_M8_GNG_G3 | Golgi | - | - | -
YOR384W_GLNG_Golgi_N_linked_glycosylation_II_sec_Mnn1p_Mnn2p_Mnn5p_complex: YOR384W M8 GLNG Golgi N linked glycosylation II sec Mnn1p Mnn2p Mnn5p complex | GDP-alpha-D-mannose + YOR384W_M8_GNG_G3 -> GDP + YOR384W_M8_GNG_G4 | Golgi | - | - | -
YOR384W_Mature: YOR384W_M8_GNG_G4 Mature | YOR384W_M8_GNG_G4 -> YOR384W_M8_GNG_G4_mature | Golgi | - | - | -
YPL015C_folding_n: YPL015C folding into n | YPL015C_peptide -> YPL015C_folding | nucleus | - | - | -
YPL015C_misfold_n: YPL015C Misfolding | YPL015C_folding -> YPL015C_misfolding | nucleus | - | - | -
YPL015C_degradation_misfolding_n: YPL015C Misfolding | YPL015C_misfolding -> YPL015C_subunit | nucleus | - | - | -
YPL036W_misfold_ERAD_sec_Kar2p_complex: YPL036W ERAD misfold sec Kar2p complex | 24 H2O + 24 ATP + YPL036W -> 24 H+ + 24 phosphate + 24 ADP + YPL036W_misf | endoplasmic reticulum | - | - | -
YPL036W_ERAD2B | YPL036W_misf -> YPL036W_misf_G1 | endoplasmic reticulum | - | - | -
YPL036W_ERAD3B: YPL036W_ER no real function3 | YPL036W_misf_G1 -> YPL036W_misf_G2 | endoplasmic reticulum | - | - | -
YPL036W_ERAD4B: YPL036W_ER no real function4 | YPL036W_misf_G2 -> YPL036W_misf_G3 | endoplasmic reticulum | - | - | -
YPL036W_ERAD5B: YPL036W_GPImisfoldII | YPL036W_misf_G3 -> YPL036W_misf_G4 | endoplasmic reticulum | - | - | -
YPL036W_ERADL_sec_Cue1p_Ubc6p_Ubc7p_Yos9p_Hrd1p_Hrd3p_Der1p_Usa1p_complex: YPL036W_Survaliancecplx formation of misfoled protein_Yos9p_Hrd3p_Hrd1p_Usa1p_Der1p | YPL036W_misf_G4 -> YPL036W_misf_G5 | endoplasmic reticulum | - | - | -
YPL036W_cycle_accumulation | YPL036W_misf -> YPL036W_misf2 | endoplasmic reticulum | - | - | -
YPL036W_cycle_accumulation_sec_acc_Kar2p_complex: YPL036W cycle accumulation sec acc kar2p complex | 240 H2O + 240 ATP + YPL036W_misf2 -> 240 H+ + 240 phosphate + 240 ADP + YPL036W_misfolding_acc | endoplasmic reticulum | - | - | -
YPL036W_ERAD7C_sec_Dsk2p_Rad23p_Uba1p_complex: YPL036W ERAD sec Dsk2p Rad23p Uba1p complex | YPL036W_misf_G6 -> YPL036W_misfolding | cytoplasm | - | - | -
YPL036W_degradation_misfolding_c | YPL036W_misfolding -> YPL036W_subunit | cytoplasm | - | - | -
r_YPL036W_subunit_degradation | 1231 H2O + 1231 ATP + YPL036W_subunit -> 1231 H+ + 1231 phosphate + 61 L-glutamate + 23 L-methionine + 103 L-alanine + 26 L-glutamine + 1231 ADP + 53 L-aspartate + 76 L-glycine + 34 L-arginine + 31 L-asparagine + 71 L-serine + 9 L-cysteine + 13 L-histidine + 69 L-isoleucine + 34 L-proline + 56 L-threonine + 15 L-tryptophan + 23 L-tyrosine + 89 L-leucine + 46 L-lysine + 37 L-phenylalanine + 79 L-valine | cytoplasm | - | - | -
YPL036W_COPII_TransM_ERGL1B_sec_Sec12p_Sar1p_Sec23p_Sec24p_Bet1p_Bos1p_complex: YPL036W_COPII_TransM_ERGL1B_sec_Sec12p_Sar1p_Sec23p_Sec24p_Bet1p_Bos1p_complex Pre budding complex forming for soluble proteins | H2O + GTP + YPL036W -> H+ + phosphate + GDP + YPL036W_COP_coated | endoplasmic reticulum | - | - | -
YPL036W_Mature: YPL036W Mature | YPL036W -> YPL036W_mature | Golgi | - | - | -
YPL040C_folding_m: YPL040C folding into m | YPL040C_peptide -> YPL040C_folding | mitochondrion | - | - | -
YPL040C_misfold_m: YPL040C Misfolding | YPL040C_folding -> YPL040C_misfolding | mitochondrion | - | - | -
YPL040C_degradation_misfolding_m: YPL040C Misfolding | YPL040C_misfolding -> YPL040C_subunit | mitochondrion | - | - | -
YPL053C_degradation_misfolding_c | YPL053C_misfolding -> YPL053C_subunit | cytoplasm | - | - | -
r_YPL053C_subunit_degradation | 552 H2O + 552 ATP + YPL053C_subunit -> 552 H+ + 552 phosphate + 34 L-glutamate + 12 L-methionine + 22 L-alanine + 17 L-glutamine + 552 ADP + 31 L-aspartate + 23 L-glycine + 16 L-arginine + 28 L-asparagine + 28 L-serine + 7 L-cysteine + 8 L-histidine + 34 L-isoleucine + 20 L-proline + 15 L-threonine + 12 L-tryptophan + 18 L-tyrosine + 22 L-leucine + 33 L-lysine + 31 L-phenylalanine + 15 L-valine | cytoplasm | - | - | -
YPL053C_GLNG_Golgi_N_linked_glycosylation_I_sec_Och1p_complex: YPL053C M8 GLNG Golgi N linked glycosylation I sec Och1p complex | 2 GDP-alpha-D-mannose + YPL053C_M8 -> 2 GDP + YPL053C_M8_GNG_G1 | Golgi | - | - | -
YPL053C_GLNG_Golgi_N_linked_glycosylation_II_sec_MPOLI_complex: YPL053C M8 GLNG Golgi N linked glycosylation II sec MPOLI complex | 18 GDP-alpha-D-mannose + YPL053C_M8_GNG_G1 -> 18 GDP + YPL053C_M8_GNG_G2 | Golgi | - | - | -
YPL053C_GLNG_Golgi_N_linked_glycosylation_III_sec_MPoLII_complex: YPL053C M8 GLNG Golgi N linked glycosylation III sec MPoLII complex | 60 GDP-alpha-D-mannose + YPL053C_M8_GNG_G2 -> 60 GDP + YPL053C_M8_GNG_G3 | Golgi | - | - | -
YPL053C_GLNG_Golgi_N_linked_glycosylation_II_sec_Mnn1p_Mnn2p_Mnn5p_complex: YPL053C M8 GLNG Golgi N linked glycosylation II sec Mnn1p Mnn2p Mnn5p complex | 2 GDP-alpha-D-mannose + YPL053C_M8_GNG_G3 -> 2 GDP + YPL053C_M8_GNG_G4 | Golgi | - | - | -
YPL053C_Mature: YPL053C_M8_GNG_G4 Mature | YPL053C_M8_GNG_G4 -> YPL053C_M8_GNG_G4_mature | Golgi | - | - | -
YPL057C_misfold_ERAD_sec_Kar2p_complex: YPL057C ERAD misfold sec Kar2p complex | 10 H2O + 10 ATP + YPL057C -> 10 H+ + 10 phosphate + 10 ADP + YPL057C_misf | endoplasmic reticulum | - | - | -
YPL057C_ERAD2B | YPL057C_misf -> YPL057C_misf_G1 | endoplasmic reticulum | - | - | -
YPL057C_ERAD3B: YPL057C_ER no real function3 | YPL057C_misf_G1 -> YPL057C_misf_G2 | endoplasmic reticulum | - | - | -
YPL057C_ERAD4B: YPL057C_ER no real function4 | YPL057C_misf_G2 -> YPL057C_misf_G3 | endoplasmic reticulum | - | - | -
YPL057C_ERAD5B: YPL057C_GPImisfoldII | YPL057C_misf_G3 -> YPL057C_misf_G4 | endoplasmic reticulum | - | - | -
YPL057C_ERADL_sec_Cue1p_Ubc6p_Ubc7p_Yos9p_Hrd1p_Hrd3p_Der1p_Usa1p_complex: YPL057C_Survaliancecplx formation of misfoled protein_Yos9p_Hrd3p_Hrd1p_Usa1p_Der1p | YPL057C_misf_G4 -> YPL057C_misf_G5 | endoplasmic reticulum | - | - | -
YPL057C_cycle_accumulation | YPL057C_misf -> YPL057C_misf2 | endoplasmic reticulum | - | - | -
YPL057C_cycle_accumulation_sec_acc_Kar2p_complex: YPL057C cycle accumulation sec acc kar2p complex | 100 H2O + 100 ATP + YPL057C_misf2 -> 100 H+ + 100 phosphate + 100 ADP + YPL057C_misfolding_acc | endoplasmic reticulum | - | - | -
YPL057C_ERAD7C_sec_Dsk2p_Rad23p_Uba1p_complex: YPL057C ERAD sec Dsk2p Rad23p Uba1p complex | YPL057C_misf_G6 -> YPL057C_misfolding | cytoplasm | - | - | -
YPL057C_degradation_misfolding_c | YPL057C_misfolding -> YPL057C_subunit | cytoplasm | - | - | -
r_YPL057C_subunit_degradation | 469 H2O + 469 ATP + YPL057C_subunit -> 469 H+ + 469 phosphate + 15 L-glutamate + 7 L-methionine + 15 L-alanine + 7 L-glutamine + 469 ADP + 25 L-aspartate + 15 L-glycine + 15 L-arginine + 15 L-asparagine + 29 L-serine + 6 L-cysteine + 9 L-histidine + 24 L-isoleucine + 18 L-proline + 20 L-threonine + 9 L-tryptophan + 22 L-tyrosine + 43 L-leucine + 34 L-lysine + 21 L-phenylalanine + 13 L-valine | cytoplasm | - | - | -
YPL057C_COPII_TransM_ERGL1B_sec_Sec12p_Sar1p_Sec23p_Sec24p_Bet1p_Bos1p_complex: YPL057C_COPII_TransM_ERGL1B_sec_Sec12p_Sar1p_Sec23p_Sec24p_Bet1p_Bos1p_complex Pre budding complex forming for soluble proteins | H2O + GTP + YPL057C -> H+ + phosphate + GDP + YPL057C_COP_coated | endoplasmic reticulum | - | - | -
YPL057C_Mature: YPL057C Mature | YPL057C -> YPL057C_mature | Golgi | - | - | -
YPL059W_folding_m: YPL059W folding into m | YPL059W_peptide -> YPL059W_folding | mitochondrion | - | - | -
YPL059W_misfold_m: YPL059W Misfolding | YPL059W_folding -> YPL059W_misfolding | mitochondrion | - | - | -
YPL059W_degradation_misfolding_m: YPL059W Misfolding | YPL059W_misfolding -> YPL059W_subunit | mitochondrion | - | - | -
YPL060W_degradation_misfolding_c | YPL060W_misfolding -> YPL060W_subunit | cytoplasm | - | - | -
r_YPL060W_subunit_degradation | 536 H2O + 536 ATP + YPL060W_subunit -> 536 H+ + 536 phosphate + 24 L-glutamate + 16 L-methionine + 16 L-alanine + 11 L-glutamine + 536 ADP + 27 L-aspartate + 19 L-glycine + 24 L-arginine + 21 L-asparagine + 36 L-serine + 3 L-cysteine + 8 L-histidine + 32 L-isoleucine + 10 L-proline + 22 L-threonine + L-tryptophan + 12 L-tyrosine + 66 L-leucine + 32 L-lysine + 14 L-phenylalanine + 20 L-valine | cytoplasm | - | - | -
YPL060W_GLNG_Golgi_N_linked_glycosylation_I_sec_Och1p_complex: YPL060W M8 GLNG Golgi N linked glycosylation I sec Och1p complex | GDP-alpha-D-mannose + YPL060W_M8 -> GDP + YPL060W_M8_GNG_G1 | Golgi | - | - | -
YPL060W_GLNG_Golgi_N_linked_glycosylation_II_sec_MPOLI_complex: YPL060W M8 GLNG Golgi N linked glycosylation II sec MPOLI complex | 9 GDP-alpha-D-mannose + YPL060W_M8_GNG_G1 -> 9 GDP + YPL060W_M8_GNG_G2 | Golgi | - | - | -
YPL060W_GLNG_Golgi_N_linked_glycosylation_III_sec_MPoLII_complex: YPL060W M8 GLNG Golgi N linked glycosylation III sec MPoLII complex | 30 GDP-alpha-D-mannose + YPL060W_M8_GNG_G2 -> 30 GDP + YPL060W_M8_GNG_G3 | Golgi | - | - | -
YPL060W_GLNG_Golgi_N_linked_glycosylation_II_sec_Mnn1p_Mnn2p_Mnn5p_complex: YPL060W M8 GLNG Golgi N linked glycosylation II sec Mnn1p Mnn2p Mnn5p complex | GDP-alpha-D-mannose + YPL060W_M8_GNG_G3 -> GDP + YPL060W_M8_GNG_G4 | Golgi | - | - | -
YPL060W_Mature: YPL060W_M8_GNG_G4 Mature | YPL060W_M8_GNG_G4 -> YPL060W_M8_GNG_G4_mature | Golgi | - | - | -
YPL076W_GPIRI_sec_GPIR_complex: YPL076W_GPI_the luminal part of the protein is attached to a GPI anchor via a phosphoethanolaminethe luminal part of the protein is attached to a GPI anchor via a phosphoethanolamine_GPIR_complex | 6-O-2-O-((2-aminoethyl)phosphoryl)-alpha-D-mannosyl-(1-2)-{alpha-D-mannosyl-2-O-((2-aminoethyl)phosphoryl)-(1-2)-alpha-D-mannosyl-(1-6)-2-O-((2-aminoethyl)phosphoryl)-alpha-D-mannosyl-(1-4)-alpha-D-glucosaminyl}-O-acyl-1-phosphatidyl-1D-myo-inositol + YPL076W -> H2O + YPL076W_GPI_G1 | endoplasmic reticulum | - | - | -
YPL076W_GPIRIII_sec_Per1p_complex: YPL076W_GPI_removal of the unsaturated acyl chain at the sn-2 position of diacylglycerol to form lyso-GPI_Per1p | H2O + YPL076W_GPI_G2 -> oleate + YPL076W_GPI_G3 | endoplasmic reticulum | - | - | -
YPL076W_GPIRIV_sec_Gup1p_complex: YPL076W_GPI_C26 saturated acyl chain is transferred to the sn-2 position_Gup1p | hexacosanoyl-CoA + YPL076W_GPI_G3 -> H+ + CoA + YPL076W_GPI_G4 | endoplasmic reticulum | - | - | -
YPL076W_ERAD7C_sec_Dsk2p_Rad23p_Uba1p_complex: YPL076W GPI G6 ERAD sec Dsk2p Rad23p Uba1p complex | YPL076W_GPI_G6_misf_G6 -> YPL076W_misfolding | cytoplasm | - | - | -
YPL076W_degradation_misfolding_c | YPL076W_misfolding -> YPL076W_subunit | cytoplasm | - | - | -
r_YPL076W_subunit_degradation | 336 H2O + 336 ATP + YPL076W_subunit -> 336 H+ + 336 phosphate + 3 L-glutamate + 4 L-methionine + 12 L-alanine + 5 L-glutamine + 336 ADP + 13 L-aspartate + 2 L-glycine + 9 L-arginine + 10 L-asparagine + 31 L-serine + 2 L-cysteine + L-histidine + 33 L-isoleucine + 11 L-proline + 22 L-threonine + 7 L-tryptophan + 13 L-tyrosine + 34 L-leucine + 14 L-lysine + 19 L-phenylalanine + 15 L-valine | cytoplasm | - | - | -
YPL076W_Mature: YPL076W_GPI_G6 Mature | YPL076W_GPI_G6 -> YPL076W_GPI_G6_mature | Golgi | - | - | -
YPL078C_folding_m: YPL078C folding into m | YPL078C_peptide -> YPL078C_folding | mitochondrion | - | - | -
YPL078C_misfold_m: YPL078C Misfolding | YPL078C_folding -> YPL078C_misfolding | mitochondrion | - | - | -
YPL078C_degradation_misfolding_m: YPL078C Misfolding | YPL078C_misfolding -> YPL078C_subunit | mitochondrion | - | - | -
YPL087W_misfold_ERAD_sec_Kar2p_complex: YPL087W ERAD misfold sec Kar2p complex | 8 H2O + 8 ATP + YPL087W -> 8 H+ + 8 phosphate + 8 ADP + YPL087W_misf | endoplasmic reticulum | - | - | -
YPL087W_ERAD2B | YPL087W_misf -> YPL087W_misf_G1 | endoplasmic reticulum | - | - | -
YPL087W_ERAD3B: YPL087W_ER no real function3 | YPL087W_misf_G1 -> YPL087W_misf_G2 | endoplasmic reticulum | - | - | -
YPL087W_ERAD4B: YPL087W_ER no real function4 | YPL087W_misf_G2 -> YPL087W_misf_G3 | endoplasmic reticulum | - | - | -
YPL087W_ERAD5B: YPL087W_GPImisfoldII | YPL087W_misf_G3 -> YPL087W_misf_G4 | endoplasmic reticulum | - | - | -
YPL087W_ERADM_sec_Cue1p_Ubc6p_Ubc7p_Hrd1p_Hrd3p_Der1p_complex: YPL087W sec Cue1p Ubc6p Ubc7p Hrd1p Hrd3p Der1p complex | YPL087W_misf_G4 -> YPL087W_misf_G5 | endoplasmic reticulum | - | - | -
YPL087W_ERADM2_sec_Cue1p_Ubc6p_Ubc7p_Doa10p_complex | YPL087W_misf_G4 -> YPL087W_misf_G5 | endoplasmic reticulum | - | - | -
YPL087W_cycle_accumulation | YPL087W_misf -> YPL087W_misf2 | endoplasmic reticulum | - | - | -
YPL087W_cycle_accumulation_sec_acc_Kar2p_complex: YPL087W cycle accumulation sec acc kar2p complex | 80 H2O + 80 ATP + YPL087W_misf2 -> 80 H+ + 80 phosphate + 80 ADP + YPL087W_misfolding_acc | endoplasmic reticulum | - | - | -
YPL087W_ERAD7C_sec_Dsk2p_Rad23p_Uba1p_complex: YPL087W ERAD sec Dsk2p Rad23p Uba1p complex | YPL087W_misf_G6 -> YPL087W_misfolding | cytoplasm | - | - | -
YPL087W_degradation_misfolding_c | YPL087W_misfolding -> YPL087W_subunit | cytoplasm | - | - | -
r_YPL087W_subunit_degradation | 412 H2O + 412 ATP + YPL087W_subunit -> 412 H+ + 412 phosphate + 15 L-glutamate + 11 L-methionine + 10 L-alanine + 9 L-glutamine + 412 ADP + 8 L-aspartate + 19 L-glycine + 10 L-arginine + 10 L-asparagine + 19 L-serine + 4 L-cysteine + 7 L-histidine + 33 L-isoleucine + 14 L-proline + 21 L-threonine + 15 L-tryptophan + 21 L-tyrosine + 39 L-leucine + 12 L-lysine + 19 L-phenylalanine + 22 L-valine | cytoplasm | - | - | -
YPL087W_COPII_TransM_ERGL1B_sec_Sec12p_Sar1p_Sec23p_Sec24p_Bet1p_Bos1p_complex: YPL087W_COPII_TransM_ERGL1B_sec_Sec12p_Sar1p_Sec23p_Sec24p_Bet1p_Bos1p_complex Pre budding complex forming for soluble proteins | H2O + GTP + YPL087W -> H+ + phosphate + GDP + YPL087W_COP_coated | endoplasmic reticulum | - | - | -
YPL087W_Mature: YPL087W Mature | YPL087W -> YPL087W_mature | Golgi | - | - | -
YPL091W_DSB_sec_BIP_NEFS_complex: YPL091W_DSB_PDI_BIP_NEFS_complex Formation of folding complex with Kar2ATP and disulfide bond formation | 12.1 H2O + 12.1 ATP + YPL091W -> 12.1 H+ + 12.1 phosphate + 12.1 ADP + YPL091W_Kar2ATPcplx | endoplasmic reticulum | - | - | -
YPL091W_ERAD7C_sec_Dsk2p_Rad23p_Uba1p_complex: YPL091W DSB ERAD sec Dsk2p Rad23p Uba1p complex | YPL091W_DSB_misf_G6 -> YPL091W_misfolding | cytoplasm | - | - | -
YPL091W_degradation_misfolding_c | YPL091W_misfolding -> YPL091W_subunit | cytoplasm | - | - | -
r_YPL091W_subunit_degradation | 627 H2O + 627 ATP + YPL091W_subunit -> 627 H+ + 627 phosphate + 35 L-glutamate + 10 L-methionine + 33 L-alanine + 11 L-glutamine + 627 ADP + 24 L-aspartate + 43 L-glycine + 18 L-arginine + 28 L-asparagine + 29 L-serine + 5 L-cysteine + 15 L-histidine + 32 L-isoleucine + 14 L-proline + 26 L-threonine + 4 L-tryptophan + 19 L-tyrosine + 34 L-leucine + 42 L-lysine + 17 L-phenylalanine + 45 L-valine | cytoplasm | - | - | -
YPL091W_Mature: YPL091W_DSB Mature | YPL091W_DSB -> YPL091W_DSB_mature | Golgi | - | - | -
YPL092W_misfold_ERAD_sec_Kar2p_complex: YPL092W ERAD misfold sec Kar2p complex | 11 H2O + 11 ATP + YPL092W -> 11 H+ + 11 phosphate + 11 ADP + YPL092W_misf | endoplasmic reticulum | - | - | -
YPL092W_ERAD2B | YPL092W_misf -> YPL092W_misf_G1 | endoplasmic reticulum | - | - | -
YPL092W_ERAD3B: YPL092W_ER no real function3 | YPL092W_misf_G1 -> YPL092W_misf_G2 | endoplasmic reticulum | - | - | -
YPL092W_ERAD4B: YPL092W_ER no real function4 | YPL092W_misf_G2 -> YPL092W_misf_G3 | endoplasmic reticulum | - | - | -
YPL092W_ERAD5B: YPL092W_GPImisfoldII | YPL092W_misf_G3 -> YPL092W_misf_G4 | endoplasmic reticulum | - | - | -
YPL092W_ERADL_sec_Cue1p_Ubc6p_Ubc7p_Yos9p_Hrd1p_Hrd3p_Der1p_Usa1p_complex: YPL092W_Survaliancecplx formation of misfoled protein_Yos9p_Hrd3p_Hrd1p_Usa1p_Der1p | YPL092W_misf_G4 -> YPL092W_misf_G5 | endoplasmic reticulum | - | - | -
YPL092W_cycle_accumulation | YPL092W_misf -> YPL092W_misf2 | endoplasmic reticulum | - | - | -
YPL092W_cycle_accumulation_sec_acc_Kar2p_complex: YPL092W cycle accumulation sec acc kar2p complex | 110 H2O + 110 ATP + YPL092W_misf2 -> 110 H+ + 110 phosphate + 110 ADP + YPL092W_misfolding_acc | endoplasmic reticulum | - | - | -
YPL092W_ERAD7C_sec_Dsk2p_Rad23p_Uba1p_complex: YPL092W ERAD sec Dsk2p Rad23p Uba1p complex | YPL092W_misf_G6 -> YPL092W_misfolding | cytoplasm | - | - | -
YPL092W_degradation_misfolding_c | YPL092W_misfolding -> YPL092W_subunit | cytoplasm | - | - | -
r_YPL092W_subunit_degradation | 568 H2O + 568 ATP + YPL092W_subunit -> 568 H+ + 568 phosphate + 18 L-glutamate + 18 L-methionine + 26 L-alanine + 8 L-glutamine + 568 ADP + 7 L-aspartate + 25 L-glycine + 11 L-arginine + 22 L-asparagine + 32 L-serine + 10 L-cysteine + 8 L-histidine + 42 L-isoleucine + 15 L-proline + 26 L-threonine + 11 L-tryptophan + 28 L-tyrosine + 50 L-leucine + 21 L-lysine + 30 L-phenylalanine + 30 L-valine | cytoplasm | - | - | -
YPL092W_COPII_TransM_ERGL1B_sec_Sec12p_Sar1p_Sec23p_Sec24p_Bet1p_Bos1p_complex: YPL092W_COPII_TransM_ERGL1B_sec_Sec12p_Sar1p_Sec23p_Sec24p_Bet1p_Bos1p_complex Pre budding complex forming for soluble proteins | H2O + GTP + YPL092W -> H+ + phosphate + GDP + YPL092W_COP_coated | endoplasmic reticulum | - | - | -
YPL092W_Mature: YPL092W Mature | YPL092W -> YPL092W_mature | Golgi | - | - | -
YPL096C_A_misfold_ERAD_sec_Kar2p_complex: YPL096C A ERAD misfold sec Kar2p complex | 2 H2O + 2 ATP + YPL096C_A -> 2 H+ + 2 phosphate + 2 ADP + YPL096C_A_misf | endoplasmic reticulum | - | - | -
YPL096C_A_ERAD2B | YPL096C_A_misf -> YPL096C_A_misf_G1 | endoplasmic reticulum | - | - | -
YPL096C_A_ERAD3B: YPL096C_A_ER no real function3 | YPL096C_A_misf_G1 -> YPL096C_A_misf_G2 | endoplasmic reticulum | - | - | -
YPL096C_A_ERAD4B: YPL096C_A_ER no real function4 | YPL096C_A_misf_G2 -> YPL096C_A_misf_G3 | endoplasmic reticulum | - | - | -
YPL096C_A_ERAD5B: YPL096C A GPImisfoldII | YPL096C_A_misf_G3 -> YPL096C_A_misf_G4 | endoplasmic reticulum | - | - | -
YPL096C_A_ERADM_sec_Cue1p_Ubc6p_Ubc7p_Hrd1p_Hrd3p_Der1p_complex: YPL096C A sec Cue1p Ubc6p Ubc7p Hrd1p Hrd3p Der1p complex | YPL096C_A_misf_G4 -> YPL096C_A_misf_G5 | endoplasmic reticulum | - | - | -
YPL096C_A_ERADM2_sec_Cue1p_Ubc6p_Ubc7p_Doa10p_complex | YPL096C_A_misf_G4 -> YPL096C_A_misf_G5 | endoplasmic reticulum | - | - | -
YPL096C_A_cycle_accumulation | YPL096C_A_misf -> YPL096C_A_misf2 | endoplasmic reticulum | - | - | -
YPL096C_A_cycle_accumulation_sec_acc_Kar2p_complex: YPL096C A cycle accumulation sec acc kar2p complex | 20 H2O + 20 ATP + YPL096C_A_misf2 -> 20 H+ + 20 phosphate + 20 ADP + YPL096C_A_misfolding_acc | endoplasmic reticulum | - | - | -
YPL096C_A_ERAD7C_sec_Dsk2p_Rad23p_Uba1p_complex: YPL096C A ERAD sec Dsk2p Rad23p Uba1p complex | YPL096C_A_misf_G6 -> YPL096C_A_misfolding | cytoplasm | - | - | -
YPL096C_A_degradation_misfolding_c | YPL096C_A_misfolding -> YPL096C_A_subunit | cytoplasm | - | - | -
r_YPL096C_A_subunit_degradation | 61 H2O + 61 ATP + YPL096C_A_subunit -> 61 H+ + 61 phosphate + 2 L-glutamate + 2 L-methionine + 5 L-alanine + 61 ADP + 3 L-aspartate + L-arginine + 2 L-asparagine + 4 L-serine + 3 L-cysteine + L-histidine + L-isoleucine + L-proline + 2 L-threonine + 5 L-tryptophan + 2 L-tyrosine + 9 L-leucine + L-lysine + 3 L-phenylalanine + L-valine | cytoplasm | - | - | -
YPL096C_A_COPII_TransM_ERGL1B_sec_Sec12p_Sar1p_Sec23p_Sec24p_Bet1p_Bos1p_complex: YPL096C_A_COPII_TransM_ERGL1B_sec_Sec12p_Sar1p_Sec23p_Sec24p_Bet1p_Bos1p_complex Pre budding complex forming for soluble proteins | H2O + GTP + YPL096C_A -> H+ + phosphate + GDP + YPL096C_A_COP_coated | endoplasmic reticulum | - | - | -
YPL096C_A_Mature: YPL096C_A Mature | YPL096C_A -> YPL096C_A_mature | Golgi | - | - | -
YPL097W_folding_m: YPL097W folding into m | YPL097W_peptide -> YPL097W_folding | mitochondrion | - | - | -
YPL097W_misfold_m: YPL097W Misfolding | YPL097W_folding -> YPL097W_misfolding | mitochondrion | - | - | -
YPL097W_degradation_misfolding_m: YPL097W Misfolding | YPL097W_misfolding -> YPL097W_subunit | mitochondrion | - | - | -
YPL104W_folding_m: YPL104W folding into m | YPL104W_peptide -> YPL104W_folding | mitochondrion | - | - | -
YPL104W_misfold_m: YPL104W Misfolding | YPL104W_folding -> YPL104W_misfolding | mitochondrion | - | - | -
YPL104W_degradation_misfolding_m: YPL104W Misfolding | YPL104W_misfolding -> YPL104W_subunit | mitochondrion | - | - | -
YPL111W_folding_n: YPL111W folding into n | YPL111W_peptide -> YPL111W_folding | nucleus | - | - | -
YPL111W_misfold_n: YPL111W Misfolding | YPL111W_folding -> YPL111W_misfolding | nucleus | - | - | -
YPL111W_degradation_misfolding_n: YPL111W Misfolding | YPL111W_misfolding -> YPL111W_subunit | nucleus | - | - | -
YPL132W_folding_m: YPL132W folding into m | YPL132W_peptide -> YPL132W_folding | mitochondrion | - | - | -
YPL132W_misfold_m: YPL132W Misfolding | YPL132W_folding -> YPL132W_misfolding | mitochondrion | - | - | -
YPL132W_degradation_misfolding_m: YPL132W Misfolding | YPL132W_misfolding -> YPL132W_subunit | mitochondrion | - | - | -
YPL134C_folding_m: YPL134C folding into m | YPL134C_peptide -> YPL134C_folding | mitochondrion | - | - | -
YPL134C_misfold_m: YPL134C Misfolding | YPL134C_folding -> YPL134C_misfolding | mitochondrion | - | - | -
YPL134C_degradation_misfolding_m: YPL134C Misfolding | YPL134C_misfolding -> YPL134C_subunit | mitochondrion | - | - | -
YPL135W_folding_m: YPL135W folding into m | YPL135W_peptide -> YPL135W_folding | mitochondrion | - | - | -
YPL135W_misfold_m: YPL135W Misfolding | YPL135W_folding -> YPL135W_misfolding | mitochondrion | - | - | -
YPL135W_degradation_misfolding_m: YPL135W Misfolding | YPL135W_misfolding -> YPL135W_subunit | mitochondrion | - | - | -
YPL147W_degradation_misfolding_c | YPL147W_misfolding -> YPL147W_subunit | cytoplasm | - | - | -
r_YPL147W_subunit_degradation | 1131 H2O + 1131 ATP + YPL147W_subunit -> 1131 H+ + 1131 phosphate + 39 L-glutamate + 20 L-methionine + 43 L-alanine + 25 L-glutamine + 1131 ADP + 49 L-aspartate + 43 L-glycine + 54 L-arginine + 54 L-asparagine + 63 L-serine + 6 L-cysteine + 14 L-histidine + 77 L-isoleucine + 29 L-proline + 41 L-threonine + 9 L-tryptophan + 34 L-tyrosine + 107 L-leucine + 65 L-lysine + 49 L-phenylalanine + 50 L-valine | cytoplasm | - | - | -
YPL147W_GLNG_Golgi_N_linked_glycosylation_I_sec_Och1p_complex: YPL147W M8 GLNG Golgi N linked glycosylation I sec Och1p complex | 3 GDP-alpha-D-mannose + YPL147W_M8 -> 3 GDP + YPL147W_M8_GNG_G1 | Golgi | - | - | -
YPL147W_GLNG_Golgi_N_linked_glycosylation_II_sec_MPOLI_complex: YPL147W M8 GLNG Golgi N linked glycosylation II sec MPOLI complex | 27 GDP-alpha-D-mannose + YPL147W_M8_GNG_G1 -> 27 GDP + YPL147W_M8_GNG_G2 | Golgi | - | - | -
YPL147W_GLNG_Golgi_N_linked_glycosylation_III_sec_MPoLII_complex: YPL147W M8 GLNG Golgi N linked glycosylation III sec MPoLII complex | 90 GDP-alpha-D-mannose + YPL147W_M8_GNG_G2 -> 90 GDP + YPL147W_M8_GNG_G3 | Golgi | - | - | -
YPL147W_GLNG_Golgi_N_linked_glycosylation_II_sec_Mnn1p_Mnn2p_Mnn5p_complex: YPL147W M8 GLNG Golgi N linked glycosylation II sec Mnn1p Mnn2p Mnn5p complex | 3 GDP-alpha-D-mannose + YPL147W_M8_GNG_G3 -> 3 GDP + YPL147W_M8_GNG_G4 | Golgi | - | - | -
YPL147W_Mature: YPL147W_M8_GNG_G4 Mature | YPL147W_M8_GNG_G4 -> YPL147W_M8_GNG_G4_mature | Golgi | - | - | -
YPL148C_folding_m: YPL148C folding into m | YPL148C_peptide -> YPL148C_folding | mitochondrion | - | - | -
YPL148C_misfold_m: YPL148C Misfolding | YPL148C_folding -> YPL148C_misfolding | mitochondrion | - | - | -
YPL148C_degradation_misfolding_m: YPL148C Misfolding | YPL148C_misfolding -> YPL148C_subunit | mitochondrion | - | - | -
YPL172C_folding_m: YPL172C folding into m | YPL172C_peptide -> YPL172C_folding | mitochondrion | - | - | -
YPL172C_misfold_m: YPL172C Misfolding | YPL172C_folding -> YPL172C_misfolding | mitochondrion | - | - | -
YPL172C_degradation_misfolding_m: YPL172C Misfolding | YPL172C_misfolding -> YPL172C_subunit | mitochondrion | - | - | -
YPL175W_GPIRI_sec_GPIR_complex: YPL175W_GPI_the luminal part of the protein is attached to a GPI anchor via a phosphoethanolaminethe luminal part of the protein is attached to a GPI anchor via a phosphoethanolamine_GPIR_complex | 6-O-2-O-((2-aminoethyl)phosphoryl)-alpha-D-mannosyl-(1-2)-{alpha-D-mannosyl-2-O-((2-aminoethyl)phosphoryl)-(1-2)-alpha-D-mannosyl-(1-6)-2-O-((2-aminoethyl)phosphoryl)-alpha-D-mannosyl-(1-4)-alpha-D-glucosaminyl}-O-acyl-1-phosphatidyl-1D-myo-inositol + YPL175W -> H2O + YPL175W_GPI_G1 | endoplasmic reticulum | - | - | -
YPL175W_GPIRIII_sec_Per1p_complex: YPL175W_GPI_removal of the unsaturated acyl chain at the sn-2 position of diacylglycerol to form lyso-GPI_Per1p | H2O + YPL175W_GPI_G2 -> oleate + YPL175W_GPI_G3 | endoplasmic reticulum | - | - | -
YPL175W_GPIRIV_sec_Gup1p_complex: YPL175W_GPI_C26 saturated acyl chain is transferred to the sn-2 position_Gup1p | hexacosanoyl-CoA + YPL175W_GPI_G3 -> H+ + CoA + YPL175W_GPI_G4 | endoplasmic reticulum | - | - | -
YPL175W_ERAD7C_sec_Dsk2p_Rad23p_Uba1p_complex: YPL175W GPI G6 ERAD sec Dsk2p Rad23p Uba1p complex | YPL175W_GPI_G6_misf_G6 -> YPL175W_misfolding | cytoplasm | - | - | -
YPL175W_degradation_misfolding_c | YPL175W_misfolding -> YPL175W_subunit | cytoplasm | - | - | -
r_YPL175W_subunit_degradation | 587 H2O + 587 ATP + YPL175W_subunit -> 587 H+ + 587 phosphate + 23 L-glutamate + 12 L-methionine + 21 L-alanine + 13 L-glutamine + 587 ADP + 26 L-aspartate + 23 L-glycine + 21 L-arginine + 19 L-asparagine + 32 L-serine + 7 L-cysteine + 17 L-histidine + 39 L-isoleucine + 17 L-proline + 33 L-threonine + 6 L-tryptophan + 13 L-tyrosine + 41 L-leucine + 26 L-lysine + 23 L-phenylalanine + 41 L-valine | cytoplasm | - | - | -
YPL175W_Mature: YPL175W_GPI_G6 Mature | YPL175W_GPI_G6 -> YPL175W_GPI_G6_mature | Golgi | - | - | -
YPL188W_folding_m: YPL188W folding into m | YPL188W_peptide -> YPL188W_folding | mitochondrion | - | - | -
YPL188W_misfold_m: YPL188W Misfolding | YPL188W_folding -> YPL188W_misfolding | mitochondrion | - | - | -
YPL188W_degradation_misfolding_m: YPL188W Misfolding | YPL188W_misfolding -> YPL188W_subunit | mitochondrion | - | - | -
YPL189W_misfold_ERAD_sec_Kar2p_complex: YPL189W ERAD misfold sec Kar2p complex | 15 H2O + 15 ATP + YPL189W -> 15 H+ + 15 phosphate + 15 ADP + YPL189W_misf | endoplasmic reticulum | - | - | -
YPL189W_ERAD2B | YPL189W_misf -> YPL189W_misf_G1 | endoplasmic reticulum | - | - | -
YPL189W_ERAD3B: YPL189W_ER no real function3 | YPL189W_misf_G1 -> YPL189W_misf_G2 | endoplasmic reticulum | - | - | -
YPL189W_ERAD4B: YPL189W_ER no real function4 | YPL189W_misf_G2 -> YPL189W_misf_G3 | endoplasmic reticulum | - | - | -
YPL189W_ERAD5B: YPL189W_GPImisfoldII | YPL189W_misf_G3 -> YPL189W_misf_G4 | endoplasmic reticulum | - | - | -
YPL189W_ERADM_sec_Cue1p_Ubc6p_Ubc7p_Hrd1p_Hrd3p_Der1p_complex: YPL189W sec Cue1p Ubc6p Ubc7p Hrd1p Hrd3p Der1p complex | YPL189W_misf_G4 -> YPL189W_misf_G5 | endoplasmic reticulum | - | - | -
YPL189W_ERADM2_sec_Cue1p_Ubc6p_Ubc7p_Doa10p_complex | YPL189W_misf_G4 -> YPL189W_misf_G5 | endoplasmic reticulum | - | - | -
YPL189W_cycle_accumulation | YPL189W_misf -> YPL189W_misf2 | endoplasmic reticulum | - | - | -
YPL189W_cycle_accumulation_sec_acc_Kar2p_complex: YPL189W cycle accumulation sec acc kar2p complex | 150 H2O + 150 ATP + YPL189W_misf2 -> 150 H+ + 150 phosphate + 150 ADP + YPL189W_misfolding_acc | endoplasmic reticulum | - | - | -
YPL189W_ERAD7C_sec_Dsk2p_Rad23p_Uba1p_complex: YPL189W ERAD sec Dsk2p Rad23p Uba1p complex | YPL189W_misf_G6 -> YPL189W_misfolding | cytoplasm | - | - | -
YPL189W_degradation_misfolding_c | YPL189W_misfolding -> YPL189W_subunit | cytoplasm | - | - | -
r_YPL189W_subunit_degradation | 764 H2O + 764 ATP + YPL189W_subunit -> 764 H+ + 764 phosphate + 23 L-glutamate + 16 L-methionine + 33 L-alanine + 14 L-glutamine + 764 ADP + 17 L-aspartate + 26 L-glycine + 32 L-arginine + 37 L-asparagine + 43 L-serine + 8 L-cysteine + 11 L-histidine + 53 L-isoleucine + 22 L-proline + 25 L-threonine + 17 L-tryptophan + 27 L-tyrosine + 66 L-leucine + 33 L-lysine + 53 L-phenylalanine + 33 L-valine | cytoplasm | - | - | -